Lactobacillus rhamnosus strain Lrh12 (Tjmoutinho/Lactobacillus): Glutathione metabolism
Organism: Lacticaseibacillus rhamnosus
5 reactions and 7 genes.
The model file names no subsystems; reactions are grouped by the subsystem or pathway that their identifiers have in BiGG, VMH, KEGG or MetaCyc, so a group may be only a fragment of its pathway.

reaction | equation | compartment | EC | gene rule | PMID
L-cysteinylglycine dipeptidase | H2O + Cys-Gly ⇌ Glycine + L-Cysteine | cytosol | 3.4.11.1, 3.4.11.2, 3.4.11.23 | 47715_._169_._peg_._1530 or (47715_._169_._peg_._1320 or 47715_._169_._peg_._1964) | -
L-Glutamate:L-cysteine gamma-ligase (ADP-forming) | ATP + L-Glutamate + L-Cysteine → ADP + Phosphate + H+ + gamma-Glutamylcysteine | cytosol | 6.3.2.2 | 47715_._169_._peg_._2918 or 47715_._169_._peg_._2919 | -
glutathione gamma-glutamylaminopeptidase | L-Glutamate + Cys-Gly → H2O + GSH | cytosol | 2.3.2.2, 3.4.19.13 | - | -
Glutathione:hydrogen-peroxide oxidoreductase | H2O2 + 2 GSH → 2 H2O + Oxidized glutathione | cytosol | 1.11.1.9 | 47715_._169_._peg_._539 or 47715_._169_._peg_._539 | -
Thiosulfate:thiol sulfurtransferase | 2 GSH + H2S2O3 ⇌ H+ + Sulfite + Oxidized glutathione + H2S | cytosol | 2.8.1.3 | 47715_._169_._peg_._1953 | -